# Fatty acid biosynthesis - Labrenzia sp. VG12
KEGG pathway labr00061
Organism: Labrenzia sp. VG12 (Prokaryotes > Bacteria > Alphaproteobacteria > Labrenzia)
Genes are placed on KEGG's reference pathway by orthology. The organism may not use every step.
Class: Metabolism > Lipid metabolism

## Fatty acid biosynthesis, elongation (module M00083, complete in this genome)
Step 1: Acetyl-[acyl-carrier protein] + Malonyl-[acyl-carrier protein] => Acetoacetyl-[acp]. Acetyl-[acyl-carrier protein] + Malonyl-[acyl-carrier protein] <=> Acetoacetyl-[acp] + CO2 + Acyl-carrier protein (R04355, EC 2.3.1.179, 2.3.1.41). Catalysed by 3-oxoacyl-[acyl-carrier-protein] synthase I: CHH27_19610; 3-oxoacyl-[acyl-carrier-protein] synthase II: fabF (CHH27_00310), fabF (CHH27_03100).
Step 2: Acetoacetyl-[acp] <=> (3R)-3-Hydroxybutanoyl-[acyl-carrier protein]. (3R)-3-Hydroxybutanoyl-[acyl-carrier protein] + NADP+ <=> Acetoacetyl-[acp] + NADPH + H+ (R04533, EC 1.1.1.100). Catalysed by 3-oxoacyl-[acyl-carrier protein] reductase: fabG (CHH27_01565), CHH27_10425, fabG (CHH27_03090).
Step 3: (3R)-3-Hydroxybutanoyl-[acyl-carrier protein] <=> But-2-enoyl-[acyl-carrier protein]. (3R)-3-Hydroxybutanoyl-[acyl-carrier protein] <=> But-2-enoyl-[acyl-carrier protein] + H2O (R04428, EC 4.2.1.59). Catalysed by 3-hydroxyacyl-[acyl-carrier protein] dehydratase / trans-2-decenoyl-[acyl-carrier protein] isomerase: fabA (CHH27_19615); 3-hydroxyacyl-[acyl-carrier-protein] dehydratase: fabZ (CHH27_06750).
Step 4: But-2-enoyl-[acyl-carrier protein] <=> Butyryl-[acp]. Butyryl-[acp] + NAD+ <=> But-2-enoyl-[acyl-carrier protein] + NADH + H+ (R04429, EC 1.3.1.9). Catalysed by enoyl-[acyl-carrier protein] reductase I: CHH27_26325, CHH27_00265, CHH27_19605. Alternatively: Butyryl-[acp] + NADP+ <=> But-2-enoyl-[acyl-carrier protein] + NADPH + H+ (R04430, EC 1.3.1.10). Catalysed by enoyl-[acyl-carrier protein] reductase I: CHH27_26325, CHH27_00265, CHH27_19605.
Step 5: Butyryl-[acp] + Malonyl-[acyl-carrier protein] => 3-Oxohexanoyl-[acp]. Butyryl-[acp] + Malonyl-[acyl-carrier protein] <=> 3-Oxohexanoyl-[acp] + CO2 + Acyl-carrier protein (R04952, EC 2.3.1.179, 2.3.1.41). Catalysed by 3-oxoacyl-[acyl-carrier-protein] synthase I: CHH27_19610; 3-oxoacyl-[acyl-carrier-protein] synthase II: fabF.
Step 6: 3-Oxohexanoyl-[acp] <=> (3R)-3-Hydroxyhexanoyl-[acyl-carrier protein]. (3R)-3-Hydroxyhexanoyl-[acyl-carrier protein] + NADP+ <=> 3-Oxohexanoyl-[acp] + NADPH + H+ (R04953, EC 1.1.1.100). Catalysed by 3-oxoacyl-[acyl-carrier protein] reductase: fabG, CHH27_10425.
Step 7: (3R)-3-Hydroxyhexanoyl-[acyl-carrier protein] <=> trans-Hex-2-enoyl-[acp]. (3R)-3-Hydroxyhexanoyl-[acyl-carrier protein] <=> trans-Hex-2-enoyl-[acp] + H2O (R04954, EC 4.2.1.59). Catalysed by 3-hydroxyacyl-[acyl-carrier protein] dehydratase / trans-2-decenoyl-[acyl-carrier protein] isomerase: fabA; 3-hydroxyacyl-[acyl-carrier-protein] dehydratase: fabZ.
Step 8: trans-Hex-2-enoyl-[acp] <=> Hexanoyl-[acp]. Hexanoyl-[acp] + NAD+ <=> trans-Hex-2-enoyl-[acp] + NADH + H+ (R04955, EC 1.3.1.9). Catalysed by enoyl-[acyl-carrier protein] reductase I: CHH27_26325, CHH27_00265, CHH27_19605. Alternatively: Hexanoyl-[acp] + NADP+ <=> trans-Hex-2-enoyl-[acp] + NADPH + H+ (R04956, EC 1.3.1.10). Catalysed by enoyl-[acyl-carrier protein] reductase I: CHH27_26325, CHH27_00265, CHH27_19605.
Step 9: Hexanoyl-[acp] + Malonyl-[acyl-carrier protein] => 3-Oxooctanoyl-[acp]. Hexanoyl-[acp] + Malonyl-[acyl-carrier protein] <=> 3-Oxooctanoyl-[acp] + CO2 + Acyl-carrier protein (R04957, EC 2.3.1.179, 2.3.1.41). Catalysed by 3-oxoacyl-[acyl-carrier-protein] synthase I: CHH27_19610; 3-oxoacyl-[acyl-carrier-protein] synthase II: fabF.
Step 10: 3-Oxooctanoyl-[acp] <=> (3R)-3-Hydroxyoctanoyl-[acyl-carrier protein]. (3R)-3-Hydroxyoctanoyl-[acyl-carrier protein] + NADP+ <=> 3-Oxooctanoyl-[acp] + NADPH + H+ (R04536, EC 1.1.1.100). Catalysed by 3-oxoacyl-[acyl-carrier protein] reductase: fabG, CHH27_10425.
Step 11: (3R)-3-Hydroxyoctanoyl-[acyl-carrier protein] <=> trans-Oct-2-enoyl-[acp]. (3R)-3-Hydroxyoctanoyl-[acyl-carrier protein] <=> trans-Oct-2-enoyl-[acp] + H2O (R04537, EC 4.2.1.59). Catalysed by 3-hydroxyacyl-[acyl-carrier protein] dehydratase / trans-2-decenoyl-[acyl-carrier protein] isomerase: fabA; 3-hydroxyacyl-[acyl-carrier-protein] dehydratase: fabZ.
Step 12: trans-Oct-2-enoyl-[acp] <=> Octanoyl-[acp]. Octanoyl-[acp] + NAD+ <=> trans-Oct-2-enoyl-[acp] + NADH + H+ (R04958, EC 1.3.1.9). Catalysed by enoyl-[acyl-carrier protein] reductase I: CHH27_26325, CHH27_00265, CHH27_19605. Alternatively: Octanoyl-[acp] + NADP+ <=> trans-Oct-2-enoyl-[acp] + NADPH + H+ (R04959, EC 1.3.1.10). Catalysed by enoyl-[acyl-carrier protein] reductase I: CHH27_26325, CHH27_00265, CHH27_19605.
Step 13: Octanoyl-[acp] + Malonyl-[acyl-carrier protein] => 3-Oxodecanoyl-[acp]. Octanoyl-[acp] + Malonyl-[acyl-carrier protein] <=> 3-Oxodecanoyl-[acp] + CO2 + Acyl-carrier protein (R04960, EC 2.3.1.179, 2.3.1.41). Catalysed by 3-oxoacyl-[acyl-carrier-protein] synthase I: CHH27_19610; 3-oxoacyl-[acyl-carrier-protein] synthase II: fabF.
Step 14: 3-Oxodecanoyl-[acp] <=> (3R)-3-Hydroxydecanoyl-[acyl-carrier protein]. (3R)-3-Hydroxydecanoyl-[acyl-carrier protein] + NADP+ <=> 3-Oxodecanoyl-[acp] + NADPH (R04534, EC 1.1.1.100). Catalysed by 3-oxoacyl-[acyl-carrier protein] reductase: fabG, CHH27_10425.
Step 15: (3R)-3-Hydroxydecanoyl-[acyl-carrier protein] <=> trans-Dec-2-enoyl-[acp]. (3R)-3-Hydroxydecanoyl-[acyl-carrier protein] <=> trans-Dec-2-enoyl-[acp] + H2O (R04535, EC 4.2.1.59). Catalysed by 3-hydroxyacyl-[acyl-carrier protein] dehydratase / trans-2-decenoyl-[acyl-carrier protein] isomerase: fabA; 3-hydroxyacyl-[acyl-carrier-protein] dehydratase: fabZ.
Step 16: trans-Dec-2-enoyl-[acp] <=> Decanoyl-[acp]. Decanoyl-[acp] + NAD+ <=> trans-Dec-2-enoyl-[acp] + NADH + H+ (R04961, EC 1.3.1.9). Catalysed by enoyl-[acyl-carrier protein] reductase I: CHH27_26325, CHH27_00265, CHH27_19605. Alternatively: Decanoyl-[acp] + NADP+ <=> trans-Dec-2-enoyl-[acp] + NADPH + H+ (R04962, EC 1.3.1.10). Catalysed by enoyl-[acyl-carrier protein] reductase I: CHH27_26325, CHH27_00265, CHH27_19605.
Step 17: Decanoyl-[acp] + Malonyl-[acyl-carrier protein] => 3-Oxododecanoyl-[acp]. Decanoyl-[acp] + Malonyl-[acyl-carrier protein] <=> 3-Oxododecanoyl-[acp] + CO2 + Acyl-carrier protein (R04963, EC 2.3.1.179, 2.3.1.41). Catalysed by 3-oxoacyl-[acyl-carrier-protein] synthase I: CHH27_19610; 3-oxoacyl-[acyl-carrier-protein] synthase II: fabF.
Step 18: 3-Oxododecanoyl-[acp] <=> (3R)-3-Hydroxydodecanoyl-[acyl-carrier protein]. (3R)-3-Hydroxydodecanoyl-[acyl-carrier protein] + NADP+ <=> 3-Oxododecanoyl-[acp] + NADPH + H+ (R04964, EC 1.1.1.100). Catalysed by 3-oxoacyl-[acyl-carrier protein] reductase: fabG, CHH27_10425.
Step 19: (3R)-3-Hydroxydodecanoyl-[acyl-carrier protein] <=> trans-Dodec-2-enoyl-[acp]. (3R)-3-Hydroxydodecanoyl-[acyl-carrier protein] <=> trans-Dodec-2-enoyl-[acp] + H2O (R04965, EC 4.2.1.59). Catalysed by 3-hydroxyacyl-[acyl-carrier protein] dehydratase / trans-2-decenoyl-[acyl-carrier protein] isomerase: fabA; 3-hydroxyacyl-[acyl-carrier-protein] dehydratase: fabZ.
Step 20: trans-Dodec-2-enoyl-[acp] <=> Dodecanoyl-[acyl-carrier protein]. Dodecanoyl-[acyl-carrier protein] + NAD+ <=> trans-Dodec-2-enoyl-[acp] + NADH + H+ (R04724, EC 1.3.1.9). Catalysed by enoyl-[acyl-carrier protein] reductase I: CHH27_26325, CHH27_00265, CHH27_19605. Alternatively: Dodecanoyl-[acyl-carrier protein] + NADP+ <=> trans-Dodec-2-enoyl-[acp] + NADPH + H+ (R04725, EC 1.3.1.10). Catalysed by enoyl-[acyl-carrier protein] reductase I: CHH27_26325, CHH27_00265, CHH27_19605.
Step 21: Dodecanoyl-[acyl-carrier protein] + Malonyl-[acyl-carrier protein] => 3-Oxotetradecanoyl-[acp]. Dodecanoyl-[acyl-carrier protein] + Malonyl-[acyl-carrier protein] <=> 3-Oxotetradecanoyl-[acp] + CO2 + Acyl-carrier protein (R04726, EC 2.3.1.179, 2.3.1.41). Catalysed by 3-oxoacyl-[acyl-carrier-protein] synthase I: CHH27_19610; 3-oxoacyl-[acyl-carrier-protein] synthase II: fabF.
Step 22: 3-Oxotetradecanoyl-[acp] <=> (3R)-3-Hydroxytetradecanoyl-[acyl-carrier protein]. (3R)-3-Hydroxytetradecanoyl-[acyl-carrier protein] + NADP+ <=> 3-Oxotetradecanoyl-[acp] + NADPH + H+ (R04566, EC 1.1.1.100). Catalysed by 3-oxoacyl-[acyl-carrier protein] reductase: fabG, CHH27_10425.
Step 23: (3R)-3-Hydroxytetradecanoyl-[acyl-carrier protein] <=> trans-Tetradec-2-enoyl-[acp]. (3R)-3-Hydroxytetradecanoyl-[acyl-carrier protein] <=> trans-Tetradec-2-enoyl-[acp] + H2O (R04568, EC 4.2.1.59). Catalysed by 3-hydroxyacyl-[acyl-carrier protein] dehydratase / trans-2-decenoyl-[acyl-carrier protein] isomerase: fabA; 3-hydroxyacyl-[acyl-carrier-protein] dehydratase: fabZ.
Step 24: trans-Tetradec-2-enoyl-[acp] <=> Tetradecanoyl-[acp]. Tetradecanoyl-[acp] + NAD+ <=> trans-Tetradec-2-enoyl-[acp] + NADH + H+ (R04966, EC 1.3.1.9). Catalysed by enoyl-[acyl-carrier protein] reductase I: CHH27_26325, CHH27_00265, CHH27_19605. Alternatively: Tetradecanoyl-[acp] + NADP+ <=> trans-Tetradec-2-enoyl-[acp] + NADPH + H+ (R04967, EC 1.3.1.10). Catalysed by enoyl-[acyl-carrier protein] reductase I: CHH27_26325, CHH27_00265, CHH27_19605.
Step 25: Tetradecanoyl-[acp] + Malonyl-[acyl-carrier protein] => 3-Oxohexadecanoyl-[acp]. Tetradecanoyl-[acp] + Malonyl-[acyl-carrier protein] <=> 3-Oxohexadecanoyl-[acp] + CO2 + Acyl-carrier protein (R04968, EC 2.3.1.179, 2.3.1.41). Catalysed by 3-oxoacyl-[acyl-carrier-protein] synthase I: CHH27_19610; 3-oxoacyl-[acyl-carrier-protein] synthase II: fabF.
Step 26: 3-Oxohexadecanoyl-[acp] <=> (3R)-3-Hydroxypalmitoyl-[acyl-carrier protein]. (3R)-3-Hydroxypalmitoyl-[acyl-carrier protein] + NADP+ <=> 3-Oxohexadecanoyl-[acp] + NADPH + H+ (R04543, EC 1.1.1.100). Catalysed by 3-oxoacyl-[acyl-carrier protein] reductase: fabG, CHH27_10425.
Step 27: (3R)-3-Hydroxypalmitoyl-[acyl-carrier protein] <=> trans-Hexadec-2-enoyl-[acp]. (3R)-3-Hydroxypalmitoyl-[acyl-carrier protein] <=> trans-Hexadec-2-enoyl-[acp] + H2O (R04544, EC 4.2.1.59). Catalysed by 3-hydroxyacyl-[acyl-carrier protein] dehydratase / trans-2-decenoyl-[acyl-carrier protein] isomerase: fabA; 3-hydroxyacyl-[acyl-carrier-protein] dehydratase: fabZ.
Step 28: trans-Hexadec-2-enoyl-[acp] <=> Hexadecanoyl-[acp]. Hexadecanoyl-[acp] + NAD+ <=> trans-Hexadec-2-enoyl-[acp] + NADH + H+ (R04969, EC 1.3.1.9). Catalysed by enoyl-[acyl-carrier protein] reductase I: CHH27_26325, CHH27_00265, CHH27_19605. Alternatively: Hexadecanoyl-[acp] + NADP+ <=> trans-Hexadec-2-enoyl-[acp] + NADPH + H+ (R04970, EC 1.3.1.10). Catalysed by enoyl-[acyl-carrier protein] reductase I: CHH27_26325, CHH27_00265, CHH27_19605.

## Fatty acid biosynthesis, initiation (module M00082, complete in this genome)
Step 1: Acetyl-CoA <=> Malonyl-CoA. ATP + Acetyl-CoA + HCO3- <=> ADP + Orthophosphate + Malonyl-CoA (R00742, EC 6.4.1.2). Catalysed by acetyl-CoA carboxylase, biotin carboxylase subunit: accC (CHH27_07155); acetyl-CoA carboxylase carboxyl transferase subunit alpha: CHH27_17920; acetyl-CoA carboxylase carboxyl transferase subunit beta: CHH27_19690; acetyl-CoA carboxylase biotin carboxyl carrier protein: accB (CHH27_07150).
Step 2: Malonyl-CoA => Malonyl-[acyl-carrier protein]. Malonyl-CoA + Acyl-carrier protein <=> CoA + Malonyl-[acyl-carrier protein] (R01626, EC 2.3.1.39). Catalysed by [acyl-carrier-protein] S-malonyltransferase: fabD (CHH27_03085).
Step 3: From the substrate of step 1: Acetyl-CoA => Acetyl-[acyl-carrier protein]. Reaction R01624. No gene is listed for this step.
Step 4: Acetyl-[acyl-carrier protein] + Malonyl-[acyl-carrier protein] => Acetoacetyl-[acp]. Reaction R04355 (CHH27_19610, fabF), as in step 1 of module M00083.
* Alternative to steps 3-4: Acetyl-CoA + Malonyl-[acyl-carrier protein] => Acetoacetyl-[acp]. Acetyl-CoA + Malonyl-[acyl-carrier protein] <=> Acetoacetyl-[acp] + CoA + CO2 (R10707, EC 2.3.1.180). Catalysed by 3-oxoacyl-[acyl-carrier-protein] synthase III: CHH27_02325.

## Further reactions
* Hexadecanoic acid => Palmitoyl-CoA. ATP + Hexadecanoic acid + CoA <=> AMP + Palmitoyl-CoA + Diphosphate (R01280, EC 6.2.1.3). Catalysed by long-chain-fatty-acid---CoA ligase: CHH27_10515, CHH27_16480.
* Acyl-[acyl-carrier protein] + Malonyl-[acyl-carrier protein] => 3-Oxoacyl-[acyl-carrier protein]. Acyl-[acyl-carrier protein] + Malonyl-[acyl-carrier protein] <=> 3-Oxoacyl-[acyl-carrier protein] + CO2 + Acyl-carrier protein (R02768, EC 2.3.1.179, 2.3.1.41). Catalysed by 3-oxoacyl-[acyl-carrier-protein] synthase I: CHH27_19610; 3-oxoacyl-[acyl-carrier-protein] synthase II: fabF.
* 3-Oxoacyl-[acyl-carrier protein] <=> (3R)-3-Hydroxyacyl-[acyl-carrier protein]. (3R)-3-Hydroxyacyl-[acyl-carrier protein] + NADP+ <=> 3-Oxoacyl-[acyl-carrier protein] + NADPH + H+ (R02767, EC 1.1.1.100). Catalysed by 3-oxoacyl-[acyl-carrier protein] reductase: fabG, CHH27_10425.
* (3R)-3-Hydroxyacyl-[acyl-carrier protein] <=> trans-2,3-Dehydroacyl-[acyl-carrier protein]. (3R)-3-Hydroxyacyl-[acyl-carrier protein] <=> trans-2,3-Dehydroacyl-[acyl-carrier protein] + H2O (R10208, EC 4.2.1.59). Catalysed by 3-hydroxyacyl-[acyl-carrier protein] dehydratase / trans-2-decenoyl-[acyl-carrier protein] isomerase: fabA; 3-hydroxyacyl-[acyl-carrier-protein] dehydratase: fabZ.
* trans-2,3-Dehydroacyl-[acyl-carrier protein] <=> Acyl-[acyl-carrier protein]. Acyl-[acyl-carrier protein] + NAD+ <=> trans-2,3-Dehydroacyl-[acyl-carrier protein] + NADH + H+ (R01403, EC 1.3.1.9). Catalysed by enoyl-[acyl-carrier protein] reductase I: CHH27_26325, CHH27_00265, CHH27_19605.
* trans-2,3-Dehydroacyl-[acyl-carrier protein] <=> Acyl-[acyl-carrier protein]. Acyl-[acyl-carrier protein] + NADP+ <=> trans-2,3-Dehydroacyl-[acyl-carrier protein] + NADPH + H+ (R01404, EC 1.3.1.10). Catalysed by enoyl-[acyl-carrier protein] reductase I: CHH27_26325, CHH27_00265, CHH27_19605.
* Hexadecanoyl-[acp] + Malonyl-[acyl-carrier protein] => 3-Oxostearoyl-[acp]. Hexadecanoyl-[acp] + Malonyl-[acyl-carrier protein] <=> 3-Oxostearoyl-[acp] + Acyl-carrier protein + CO2 (R07762, EC 2.3.1.179, 2.3.1.41). Catalysed by 3-oxoacyl-[acyl-carrier-protein] synthase I: CHH27_19610; 3-oxoacyl-[acyl-carrier-protein] synthase II: fabF.
* 3-Oxostearoyl-[acp] <=> (3R)-3-Hydroxyoctadecanoyl-[acyl-carrier protein]. 3-Oxostearoyl-[acp] + NADPH + H+ <=> (3R)-3-Hydroxyoctadecanoyl-[acyl-carrier protein] + NADP+ (R07763, EC 1.1.1.100). Catalysed by 3-oxoacyl-[acyl-carrier protein] reductase: fabG, CHH27_10425.
* (3R)-3-Hydroxyoctadecanoyl-[acyl-carrier protein] <=> (2E)-Octadecenoyl-[acp]. (3R)-3-Hydroxyoctadecanoyl-[acyl-carrier protein] <=> (2E)-Octadecenoyl-[acp] + H2O (R07764, EC 2.3.1.-, 4.2.1.-). Catalysed by 3-hydroxyacyl-[acyl-carrier-protein] dehydratase: fabZ.
* (2E)-Octadecenoyl-[acp] <=> Octadecanoyl-[acyl-carrier protein]. (2E)-Octadecenoyl-[acp] + NADH + H+ <=> Octadecanoyl-[acyl-carrier protein] + NAD+ (R07765, EC 1.3.1.9). Catalysed by enoyl-[acyl-carrier protein] reductase I: CHH27_26325, CHH27_00265, CHH27_19605.
* trans-Dec-2-enoyl-[acp] <=> cis-Dec-3-enoyl-[acp] (R07639, EC 5.3.3.14). Catalysed by 3-hydroxyacyl-[acyl-carrier protein] dehydratase / trans-2-decenoyl-[acyl-carrier protein] isomerase: fabA.
* Long-chain fatty acid => Long-chain acyl-CoA. ATP + Long-chain fatty acid + CoA <=> AMP + Diphosphate + Long-chain acyl-CoA (R00390, EC 6.2.1.3). Catalysed by long-chain-fatty-acid---CoA ligase: CHH27_10515, CHH27_16480.

## Other genes on the map
* CHH27_06515: acyl carrier protein [K02078]
* CHH27_03095: acyl carrier protein [K02078]

## Modules complete in this genome
* beta-Oxidation, acyl-CoA synthesis (M00086)
* Fatty acid biosynthesis, initiation (M00082)
* Fatty acid biosynthesis, elongation (M00083)
